# Nitrogen cycle - Staphylococcus schweitzeri
KEGG pathway ssh01310
Organism: Staphylococcus schweitzeri (Prokaryotes > Bacteria > Bacilli > Staphylococcus)
Genes are placed on KEGG's reference pathway by orthology. The organism may not use every step.
Class: Pathway map

This map is essentially the same as map00910 Nitrogen metabolism, but an emphasis here is how chemical compounds are transformed as a biogeochemical cycle and how different microorganisms are involved in specific transformation processes represented by KEGG module M numbers. They include: nitrogen fixation of converting atmospheric nitrogen to ammonia by diazotrophs, such as Rhizobium and Klebsiella, nitrification or oxidation of ammonia to nitrite and nitrate by denitrifying bacteria, such as Nitrosospira, denitrification or reduction of nitrate ultimately to molecular nitrogen by denitrifying bacteria, such as Pseudomonas, dissimilatory nitrate reduction from nitrate to ammonia by many bacteria including Enterobacteria, and annamox or anaerobic ammonium oxidation for conversion of nitrite and ammonium ion directly to molecular nitrogen by certain Planctomycetota. In the nitrogen cycle, eukaryotes are involved only in the energy-consuming assimilatory nitrate reduction. More details of organism groups responsible for each transformation step can be viewed from Taxonomy mapping.

## Dissimilatory nitrate reduction, nitrate => ammonia (module M00530, partly present)
1) Nitrate => Nitrite. Nitrite + Acceptor + H2O <=> Nitrate + Reduced acceptor (R00798, EC 1.7.99.-). Catalysed by nitrate reductase / nitrite oxidoreductase, alpha subunit: narG (NCTC13712_02347); nitrate reductase / nitrite oxidoreductase, beta subunit: narH (NCTC13712_02346); nitrate reductase gamma subunit: narX (NCTC13712_02344). Alternatively: Nitrate + Hydroquinone <=> Nitrite + Quinone + H2O (R09497, EC 1.7.5.1). Catalysed by nitrate reductase / nitrite oxidoreductase, alpha subunit: narG; nitrate reductase / nitrite oxidoreductase, beta subunit: narH; nitrate reductase gamma subunit: narX.
2) Nitrite => Ammonia. Ammonia + 3 NAD+ + 2 H2O <=> Nitrite + 3 NADH + 3 H+ (R00787, EC 1.7.1.4). Catalysed by nitrite reductase [NAD(P)H] small subunit: ndoA (NCTC13712_02349); nitrite reductase [NAD(P)H] large subunit: nroR (NCTC13712_02350).
